Lactobacillus crispatus strain UMNLC18 (Tjmoutinho/Lactobacillus): genome-scale metabolic model of Lactobacillus crispatus
File 47770.82.xml in the GitHub repository Tjmoutinho/Lactobacillus.

The model has 904 reactions, 977 metabolites and 417 genes. Metabolites by compartment: cytosol 887, extracellular 90.
The model file names no subsystems; reactions are grouped by the subsystem or pathway that their identifiers have in BiGG, VMH, KEGG or MetaCyc, so a group may be only a fragment of its pathway.

Subsystems (reactions, genes):
- Reactions with no subsystem: 251, 176
- Transport: 94, 64
- Exchange and demand reactions: 91, 0
- Purine metabolism: 37, 28
- Pyrimidine metabolism: 36, 34
- Porphyrin and chlorophyll metabolism: 24, 1
- Glycolysis / Gluconeogenesis: 17, 20
- Glycine, serine and threonine metabolism: 15, 12
- Pentose phosphate pathway: 14, 16
- Galactose metabolism: 12, 10
- Amino sugar and nucleotide sugar metabolism: 12, 9
- Starch and sucrose metabolism: 11, 10
- Arginine and proline metabolism: 11, 8
- Pantothenate and CoA biosynthesis: 9, 4
- Alanine, aspartate and glutamate metabolism: 9, 8
- Terpenoid backbone biosynthesis: 9, 8
- Riboflavin metabolism: 8, 5
- Glycerophospholipid metabolism: 8, 8
- Pyruvate metabolism: 8, 8
- One carbon pool by folate: 8, 5
- Nicotinate and nicotinamide metabolism: 8, 7
- Peptidoglycan biosynthesis: 7, 4
- Lysine biosynthesis: 7, 4
- Pentose and glucuronate interconversions: 7, 8
- Naphthalene degradation: 7, 2
- Ubiquinone and other terpenoid-quinone biosynthesis: 7, 1
- Propanoate metabolism: 6, 9
- Primary bile acid biosynthesis: 6, 2
- Vitamin B6 metabolism: 6, 4
- Fatty acid elongation: 6, 1
- Fructose and mannose metabolism: 6, 6
- Anthocyanin biosynthesis: 6, 1
- Thiamine metabolism: 6, 6
- Streptomycin biosynthesis: 5, 7
- Tryptophan metabolism: 5, 2
- Cysteine and methionine metabolism: 5, 6
- Sphingolipid metabolism: 4, 5
- Atrazine degradation: 4, 3
- Retinol metabolism: 4, 2
- Histidine metabolism: 4, 4
- Glyoxylate and dicarboxylate metabolism: 4, 3
- Tyrosine metabolism: 4, 3
- Valine, leucine and isoleucine degradation: 4, 1
- Geraniol degradation: 3, 1
- Chloroalkane and chloroalkene degradation: 3, 2
- Drug metabolism - cytochrome P450: 3, 1
- Glutathione metabolism: 3, 3
- D-Glutamine and D-glutamate metabolism: 3, 3
- Limonene and pinene degradation: 2, 1
- Methane metabolism: 2, 4
- Ascorbate and aldarate metabolism: 2, 2
- Taurine and hypotaurine metabolism: 2, 4
- Phenylalanine metabolism: 2, 2
- Fatty Acid Degradation: 2, 2
- Steroid biosynthesis: 2, 1
- Carbon fixation in photosynthetic organisms: 2, 2
- Ether lipid metabolism: 2, 1
- Polycyclic aromatic hydrocarbon degradation: 2, 1
- D-Alanine metabolism: 2, 2
- Carotenoid biosynthesis: 2, 2
- Glycerolipid metabolism: 2, 2
- Glycosphingolipid biosynthesis - ganglio series: 2, 3
- Benzoate degradation: 2, 1
- Folate biosynthesis: 2, 1
- Fatty acid biosynthesis: 2, 0
- superpathway of chorismate metabolism: 2, 0
- S-adenosyl-L-methionine cycle I: 1, 1
- (aminomethyl)phosphonate degradation: 1, 1
- beta-Alanine metabolism: 1, 1
- Phosphonate and phosphinate metabolism: 1, 1
- pyruvate fermentation to opines: 1, 1
- L-proline biosynthesis II (from arginine): 1, 1
- poly(ribitol phosphate) wall teichoic acid biosynthesis I (B. subtilis): 1, 1
- fructan biosynthesis: 1, 1
- glycerol degradation I: 1, 2
- citrate lyase activation: 1, 1
- Clavulanic acid biosynthesis: 1, 1
- Synthesis and degradation of ketone bodies: 1, 1
- succinoglycan biosynthesis: 1, 1
- Lysine degradation: 1, 0
- Flavone and flavonol biosynthesis: 1, 1
- Butanoate metabolism: 1, 3
- rubber biosynthesis: 1, 1
- Nitrogen metabolism: 1, 1
- sophoraflavanone G biosynthesis: 1, 1
- glycerol degradation V: 1, 3
- heterolactic fermentation: 1, 1
- ATP biosynthesis: 1, 5
- Citrate cycle (TCA cycle): 1, 1
- Lipopolysaccharide biosynthesis: 1, 1
- superpathway of methylglyoxal degradation: 1, 1
- aerobic respiration I (cytochrome c): 1, 1
- dibenzothiophene desulfurization: 1, 1
- lactose degradation II: 1, 2
- Cyanoamino acid metabolism: 1, 1
- Metabolism of xenobiotics by cytochrome P450: 1, 1
- L-methionine salvage from L-homocysteine: 1, 1
- vicianin bioactivation: 1, 1
- L-lysine biosynthesis V: 1, 1
- Drug metabolism - other enzymes: 1, 1
- C5-Branched dibasic acid metabolism: 1, 1
- sedoheptulose bisphosphate bypass: 1, 3
- pentose phosphate pathway (oxidative branch) I: 1, 1
- superpathway of pentose and pentitol degradation: 1, 2
- L-leucine degradation I: 1, 0
- L-isoleucine degradation I: 1, 0
- enterobacterial common antigen biosynthesis: 1, 0

Biomass reaction GramPositiveBiomass auto biomass: 41.2914 ATP + 0.00793966 NAD + 0.00793966 NADP + 0.00793966 CoA + 0.00793966 FAD + 0.00793966 Pyridoxal phosphate + 0.00793966 S-Adenosyl-L-methionine + 0.261005 L-Glutamate + 0.00793966 Heme + 0.00793966 Mn2+ + 0.409331 Glycine + 0.00793966 Zn2+ + 0.267561 L-Alanine + 0.0424026 GTP + 0.323695 L-Lysine + 0.148326 L-Aspartate + 0.00793966 GSH + 0.00793966 Sulfate + 0.193398 L-Arginine + 0.0261242 CTP + 0.261005 L-Glutamine + 0.216753 L-Serine + 0.00793966 TPP + 0.00793966 Cu2+ + 0.113498 L-Methionine + 0.0282247 UTP + 0.00793966 Ca2+ + 0.0544956 L-Tryptophan + 0.176189 L-Phenylalanine + 41.257 H+ + 0.11104 L-Tyrosine + 0.056954 L-Cysteine + 0.00793966 Tetrahydrofolate + 0.00793966 Cl- + 0.34746 L-Leucine + 0.0169944 dATP + 0.00793966 Putrescine + 0.0819482 L-Histidine + 0.161028 L-Proline + 0.148326 L-Asparagine + 0.00793966 Co2+ + 0.307716 L-Valine + 0.186842 L-Threonine + 0.00793966 Calomide + 0.00793966 10-Formyltetrahydrofolate + 0.00793966 K+ + 0.00793966 Riboflavin + 0.0098827 dGTP + 0.00793966 Mg + 0.00793966 Spermidine + 0.270429 L-Isoleucine + 0.00793966 5-Methyltetrahydrofolate + 0.0098827 dCTP + 0.0169944 TTP + 0.00793966 Siroheme + 0.00180606 Bactoprenyl diphosphate + 0.00793966 Fe2+ + 0.00793966 fe3 + 0.00180606 tcam + 0.00793966 ACP + 0.00793966 2-Demethylmenaquinone 8 + 0.00793966 Menaquinone 8 + 0.00858713 phosphatidylethanolamine dioctadecanoyl + 0.00858713 Phosphatidylglycerol dioctadecanoyl + 0.00793966 Ubiquinone-8 + 0.00180606 Peptidoglycan polymer (n subunits) + 0.00180606 glycerol teichoic acid (n=45), linked, unsubstituted + 0.00180606 glycerol teichoic acid (n=45), linked, D-ala substituted + 0.00180606 glycerol teichoic acid (n=45), linked, glucose substituted + 0.00858713 Diisoheptadecanoylphosphatidylethanolamine + 0.00858713 Dianteisoheptadecanoylphosphatidylethanolamine + 0.00858713 Diisoheptadecanoylphosphatidylglycerol + 0.00858713 Dianteisoheptadecanoylphosphatidylglycerol + 0.00180606 Stearoyllipoteichoic acid (n=24), linked, unsubstituted + 0.00180606 Isoheptadecanoyllipoteichoic acid (n=24), linked, unsubstituted + 0.00180606 Anteisoheptadecanoyllipoteichoic acid (n=24), linked, unsubstituted + 0.00180606 Stearoyllipoteichoic acid (n=24), linked, glucose substituted + 0.00180606 Isoheptadecanoyllipoteichoic acid (n=24), linked, glucose substituted + 0.00180606 Anteisoheptadecanoyllipoteichoic acid (n=24), linked, glucose substituted + 0.00180606 Stearoyllipoteichoic acid (n=24), linked, N-acetyl-D-glucosamine + 0.00180606 Isoheptadecanoyllipoteichoic acid (n=24), linked, N-acetyl-D-glucosamine + 0.00180606 Anteisoheptadecanoyllipoteichoic acid (n=24), linked, N-acetyl-D-glucosamine + 0.00180606 Stearoyllipoteichoic acid (n=24), linked, D-alanine substituted + 0.00180606 Isoheptadecanoyllipoteichoic acid (n=24), linked, D-alanine substituted + 0.00180606 Anteisoheptadecanoyllipoteichoic acid (n=24), linked, D-alanine substituted + 0.00858713 Stearoylcardiolipin (B. subtilis) + 0.00858713 Isoheptadecanoylcardiolipin (B. subtilis) + 0.00858713 Anteisoheptadecanoylcardiolipin (B. subtilis) + Protein biosynthesis + DNA replication + RNA transcription => 45.354 H2O + 41.257 ADP + 41.2491 Phosphate + 0.1849 PPi + 0.00793966 Dimethylbenzimidazole + 0.00793966 Cobinamide + Biomass + 0.00793966 apo-ACP + 0.00722423 Peptidoglycan polymer (n-1 subunits)